# Purine metabolism - Elizabethkingia anophelis FMS-007
KEGG pathway emn00230
Organism: Elizabethkingia anophelis FMS-007 (Prokaryotes > Bacteria > Bacteroidota > Elizabethkingia)
The steps and any description are KEGG's general ones. This genome's genes are matched to them by orthology.
Class: Metabolism > Nucleotide metabolism

De novo purine biosynthesis, PRPP + glutamine => IMP (module M00048, complete in this genome):
Step 1: 5-Phospho-alpha-D-ribose 1-diphosphate + L-Glutamine => 5-Phosphoribosylamine. 5-Phosphoribosylamine + Diphosphate + L-Glutamate <=> L-Glutamine + 5-Phospho-alpha-D-ribose 1-diphosphate + H2O (R01072, EC 2.4.2.14). Catalysed by amidophosphoribosyltransferase: M876_06940.
Step 2: 5-Phosphoribosylamine => 5'-Phosphoribosylglycinamide. ATP + 5-Phosphoribosylamine + Glycine <=> ADP + Orthophosphate + 5'-Phosphoribosylglycinamide (R04144, EC 6.3.4.13). Catalysed by phosphoribosylamine---glycine ligase: M876_07005.
Step 3: 5'-Phosphoribosylglycinamide => 5'-Phosphoribosyl-N-formylglycinamide. 10-Formyltetrahydrofolate + 5'-Phosphoribosylglycinamide <=> Tetrahydrofolate + 5'-Phosphoribosyl-N-formylglycinamide (R04325, EC 2.1.2.2). Catalysed by phosphoribosylglycinamide formyltransferase 1: M876_06990.
Step 4: 5'-Phosphoribosyl-N-formylglycinamide => 2-(Formamido)-N1-(5'-phosphoribosyl)acetamidine. ATP + 5'-Phosphoribosyl-N-formylglycinamide + L-Glutamine + H2O <=> ADP + Orthophosphate + 2-(Formamido)-N1-(5'-phosphoribosyl)acetamidine + L-Glutamate (R04463, EC 6.3.5.3). Catalysed by phosphoribosylformylglycinamidine synthase: M876_06925.
Step 5: 2-(Formamido)-N1-(5'-phosphoribosyl)acetamidine => Aminoimidazole ribotide. ATP + 2-(Formamido)-N1-(5'-phosphoribosyl)acetamidine <=> ADP + Orthophosphate + Aminoimidazole ribotide (R04208, EC 6.3.3.1). Catalysed by phosphoribosylformylglycinamidine cyclo-ligase: M876_06985.
Step 6: Aminoimidazole ribotide => 5-Carboxyamino-1-(5-phospho-D-ribosyl)imidazole. ATP + Aminoimidazole ribotide + HCO3- <=> ADP + Orthophosphate + 5-Carboxyamino-1-(5-phospho-D-ribosyl)imidazole (R07404, EC 6.3.4.18). Catalysed by 5-(carboxyamino)imidazole ribonucleotide synthase: M876_12850.
Step 7: 5-Carboxyamino-1-(5-phospho-D-ribosyl)imidazole <=> 1-(5-Phospho-D-ribosyl)-5-amino-4-imidazolecarboxylate (R07405, EC 5.4.99.18). Catalysed by 5-(carboxyamino)imidazole ribonucleotide mutase: M876_12830.
Step 8: 1-(5-Phospho-D-ribosyl)-5-amino-4-imidazolecarboxylate <=> 1-(5'-Phosphoribosyl)-5-amino-4-(N-succinocarboxamide)-imidazole. ATP + 1-(5-Phospho-D-ribosyl)-5-amino-4-imidazolecarboxylate + L-Aspartate <=> ADP + Orthophosphate + 1-(5'-Phosphoribosyl)-5-amino-4-(N-succinocarboxamide)-imidazole (R04591, EC 6.3.2.6). Catalysed by phosphoribosylaminoimidazole-succinocarboxamide synthase: M876_06935.
Step 9: 1-(5'-Phosphoribosyl)-5-amino-4-(N-succinocarboxamide)-imidazole <=> 1-(5'-Phosphoribosyl)-5-amino-4-imidazolecarboxamide. 1-(5'-Phosphoribosyl)-5-amino-4-(N-succinocarboxamide)-imidazole <=> Fumarate + 1-(5'-Phosphoribosyl)-5-amino-4-imidazolecarboxamide (R04559, EC 4.3.2.2). Catalysed by adenylosuccinate lyase: M876_06915.
Step 10: 1-(5'-Phosphoribosyl)-5-amino-4-imidazolecarboxamide => 1-(5'-Phosphoribosyl)-5-formamido-4-imidazolecarboxamide. 10-Formyltetrahydrofolate + 1-(5'-Phosphoribosyl)-5-amino-4-imidazolecarboxamide <=> Tetrahydrofolate + 1-(5'-Phosphoribosyl)-5-formamido-4-imidazolecarboxamide (R04560, EC 2.1.2.3). Catalysed by phosphoribosylaminoimidazolecarboxamide formyltransferase / IMP cyclohydrolase: M876_07000.
Step 11: 1-(5'-Phosphoribosyl)-5-formamido-4-imidazolecarboxamide <=> IMP. IMP + H2O <=> 1-(5'-Phosphoribosyl)-5-formamido-4-imidazolecarboxamide (R01127, EC 3.5.4.10). Catalysed by phosphoribosylaminoimidazolecarboxamide formyltransferase / IMP cyclohydrolase: M876_07000.

Guanine ribonucleotide biosynthesis, IMP => GDP,GTP (module M00050, complete in this genome):
Step 1: IMP => Xanthosine 5'-phosphate. IMP + NAD+ + H2O <=> Xanthosine 5'-phosphate + NADH + H+ (R01130, EC 1.1.1.205). Catalysed by IMP dehydrogenase: M876_00220.
Step 2: Xanthosine 5'-phosphate => GMP. ATP + Xanthosine 5'-phosphate + Ammonia <=> AMP + Diphosphate + GMP (R01230, EC 6.3.5.2). Catalysed by GMP synthase (glutamine-hydrolysing): M876_07010. Alternatively: ATP + Xanthosine 5'-phosphate + L-Glutamine + H2O <=> AMP + Diphosphate + GMP + L-Glutamate (R01231, EC 6.3.5.2). Catalysed by GMP synthase (glutamine-hydrolysing): M876_07010.
Step 3: GMP <=> GDP. ATP + GMP <=> ADP + GDP (R00332, EC 2.7.4.8). Catalysed by guanylate kinase: M876_00840.
Step 4: GDP <=> GTP. ATP + GDP <=> ADP + GTP (R00330, EC 2.7.4.6). Catalysed by nucleoside-diphosphate kinase: M876_08375.

Adenine ribonucleotide biosynthesis, IMP => ADP,ATP (module M00049, complete in this genome):
Step 1: IMP => N6-(1,2-Dicarboxyethyl)-AMP. GTP + IMP + L-Aspartate <=> GDP + Orthophosphate + N6-(1,2-Dicarboxyethyl)-AMP (R01135, EC 6.3.4.4). Catalysed by adenylosuccinate synthase: M876_05480.
Step 2: N6-(1,2-Dicarboxyethyl)-AMP => AMP. N6-(1,2-Dicarboxyethyl)-AMP <=> Fumarate + AMP (R01083, EC 4.3.2.2). Catalysed by adenylosuccinate lyase: M876_06915.
Step 3: AMP <=> ADP. ATP + AMP <=> 2 ADP (R00127, EC 2.7.4.3). Catalysed by adenylate kinase: M876_05430.
Step 4: ADP <=> ATP. ATP + NDP <=> ADP + Nucleoside triphosphate (R00331, EC 2.7.4.6). Catalysed by nucleoside-diphosphate kinase: M876_08375.

Deoxyribonucleotide biosynthesis, ADP/GDP/CDP/UDP => dATP/dGTP/dCTP/dUTP (module M00053, complete in this genome):
Step 1: ADP => dADP. dADP + Thioredoxin disulfide + H2O <=> Thioredoxin + ADP (R02017, EC 1.17.4.1). Catalysed by ribonucleoside-diphosphate reductase alpha chain: M876_13865; ribonucleoside-diphosphate reductase beta chain: M876_13875, M876_14695.
Step 2: dADP <=> dATP. ATP + dADP <=> ADP + dATP (R01137, EC 2.7.4.6). Catalysed by nucleoside-diphosphate kinase: M876_08375.
Step 3: New starting compound: GDP => dGDP. dGDP + Thioredoxin disulfide + H2O <=> GDP + Thioredoxin (R02019, EC 1.17.4.1). Catalysed by ribonucleoside-diphosphate reductase alpha chain: M876_13865; ribonucleoside-diphosphate reductase beta chain: M876_13875, M876_14695.
Step 4: dGDP <=> dGTP. ATP + dGDP <=> ADP + dGTP (R01857, EC 2.7.4.6). Catalysed by nucleoside-diphosphate kinase: M876_08375.
Step 5: New starting compound: CDP => dCDP. dCDP + Thioredoxin disulfide + H2O <=> Thioredoxin + CDP (R02024, EC 1.17.4.1). Catalysed by ribonucleoside-diphosphate reductase alpha chain: M876_13865; ribonucleoside-diphosphate reductase beta chain: M876_13875, M876_14695.
Step 6: dCDP => dCTP. ATP + dCDP <=> ADP + dCTP (R02326, EC 2.7.4.6). Catalysed by nucleoside-diphosphate kinase: M876_08375.
Step 7: New starting compound: UDP => dUDP. dUDP + Thioredoxin disulfide + H2O <=> Thioredoxin + UDP (R02018, EC 1.17.4.1). Catalysed by ribonucleoside-diphosphate reductase alpha chain: M876_13865; ribonucleoside-diphosphate reductase beta chain: M876_13875, M876_14695.
Step 8: dUDP => dUTP. ATP + dUDP <=> ADP + dUTP (R02331, EC 2.7.4.6). Catalysed by nucleoside-diphosphate kinase: M876_08375.

Adenine ribonucleotide degradation, AMP => Urate (module M00958, partly present):
Step 1: AMP => IMP. Reaction R00181. No gene is listed for this step.
Step 2: IMP => Inosine. IMP + H2O <=> Inosine + Orthophosphate (R01126, EC 3.1.3.5). Catalysed by 5'-nucleotidase: M876_01750; 5'/3'-nucleotidase: M876_17290.
Step 3: From the substrate of step 1: AMP => Adenosine. AMP + H2O <=> Adenosine + Orthophosphate (R00183, EC 3.1.3.5). Catalysed by 5'-nucleotidase: M876_01750; 5'/3'-nucleotidase: M876_17290.
Step 4: Adenosine => Inosine. Adenosine + H2O <=> Inosine + Ammonia (R01560, EC 3.5.4.4). Catalysed by adenosine deaminase CECR1: M876_05965.
Step 5: Inosine <=> Hypoxanthine. Inosine + Orthophosphate <=> Hypoxanthine + alpha-D-Ribose 1-phosphate (R01863, EC 2.4.2.1). Catalysed by purine-nucleoside phosphorylase: deoD (M876_01740).
Step 6: Hypoxanthine => Xanthine. Reaction R01768 or R01769. No gene is listed for this step.
Step 7: Xanthine => Urate. Reaction R02103 or R02107. No gene is listed for this step.

Guanine ribonucleotide degradation, GMP => Urate (module M00959, partly present):
Step 1: GMP => Guanosine. GMP + H2O <=> Guanosine + Orthophosphate (R01227, EC 3.1.3.5). Catalysed by 5'-nucleotidase: M876_01750; 5'/3'-nucleotidase: M876_17290.
Step 2: Guanosine <=> Guanine. Guanosine + Orthophosphate <=> Guanine + alpha-D-Ribose 1-phosphate (R02147, EC 2.4.2.1). Catalysed by purine-nucleoside phosphorylase: deoD.
Step 3: Guanine => Xanthine. Reaction R01676. No gene is listed for this step.
Step 4: Xanthine => Urate. Reaction R02103 or R02107. No gene is listed for this step.

Further reactions:
  D-Ribose 5-phosphate => 5-Phospho-alpha-D-ribose 1-diphosphate. ATP + D-Ribose 5-phosphate <=> AMP + 5-Phospho-alpha-D-ribose 1-diphosphate (R01049, EC 2.7.6.1). Catalysed by ribose-phosphate pyrophosphokinase: M876_16620.
  1-(5'-Phosphoribosyl)-5-amino-4-imidazolecarboxamide <=> 5-Amino-4-imidazolecarboxyamide. 1-(5'-Phosphoribosyl)-5-amino-4-imidazolecarboxamide + Diphosphate <=> 5-Amino-4-imidazolecarboxyamide + 5-Phospho-alpha-D-ribose 1-diphosphate (R04378, EC 2.4.2.7). Catalysed by adenine phosphoribosyltransferase: M876_18090.
  Hypoxanthine => IMP. IMP + Diphosphate <=> Hypoxanthine + 5-Phospho-alpha-D-ribose 1-diphosphate (R01132, EC 2.4.2.8). Catalysed by hypoxanthine phosphoribosyltransferase: M876_05425.
  Adenine <=> Deoxyadenosine. Deoxyadenosine + Orthophosphate <=> Adenine + 2-Deoxy-D-ribose 1-phosphate (R02557, EC 2.4.2.1). Catalysed by purine-nucleoside phosphorylase: deoD.
  Deoxyadenosine => dAMP. ATP + Deoxyadenosine <=> ADP + dAMP (R02089, EC 2.7.1.76). Catalysed by deoxyadenosine/deoxycytidine kinase: M876_10360.
  dAMP <=> dADP. ATP + dAMP <=> ADP + dADP (R01547, EC 2.7.4.3). Catalysed by adenylate kinase: M876_05430.
  dAMP <=> Deoxyadenosine. dAMP + H2O <=> Deoxyadenosine + Orthophosphate (R02088, EC 3.1.3.5). Catalysed by 5'-nucleotidase: M876_01750; 5'/3'-nucleotidase: M876_17290.
  Deoxyadenosine => Deoxyinosine. Deoxyadenosine + H2O <=> Deoxyinosine + Ammonia (R02556, EC 3.5.4.4). Catalysed by adenosine deaminase CECR1: M876_05965.
  Deoxyinosine <=> Hypoxanthine. Deoxyinosine + Orthophosphate <=> Hypoxanthine + 2-Deoxy-D-ribose 1-phosphate (R02748, EC 2.4.2.1). Catalysed by purine-nucleoside phosphorylase: deoD.
  AMP <=> Adenine. AMP + Diphosphate <=> Adenine + 5-Phospho-alpha-D-ribose 1-diphosphate (R00190, EC 2.4.2.7). Catalysed by adenine phosphoribosyltransferase: M876_18090.
  Adenosine <=> Adenine. Adenosine + Orthophosphate <=> Adenine + alpha-D-Ribose 1-phosphate (R01561, EC 2.4.2.1). Catalysed by purine-nucleoside phosphorylase: deoD.
  Xanthine => Xanthosine 5'-phosphate. Xanthosine 5'-phosphate + Diphosphate <=> Xanthine + 5-Phospho-alpha-D-ribose 1-diphosphate (R02142, EC 2.4.2.8). Catalysed by hypoxanthine phosphoribosyltransferase: M876_05425.
  Xanthosine 5'-phosphate => Xanthosine. Xanthosine 5'-phosphate + H2O <=> Xanthosine + Orthophosphate (R02719, EC 3.1.3.5). Catalysed by 5'-nucleotidase: M876_01750; 5'/3'-nucleotidase: M876_17290.
  Xanthosine <=> Xanthine. Xanthosine + Orthophosphate <=> Xanthine + alpha-D-Ribose 1-phosphate (R02297, EC 2.4.2.1). Catalysed by purine-nucleoside phosphorylase: deoD.
  3',5'-Cyclic AMP => AMP. 3',5'-Cyclic AMP + H2O <=> AMP (R00191, EC 3.1.4.53). Catalysed by 3',5'-cyclic-AMP phosphodiesterase: M876_14905.
  Guanine => GMP. GMP + Diphosphate <=> Guanine + 5-Phospho-alpha-D-ribose 1-diphosphate (R01229, EC 2.4.2.8). Catalysed by hypoxanthine phosphoribosyltransferase: M876_05425.
  dGTP => dGMP. dGTP + H2O <=> dGMP + Diphosphate (R01855, EC 3.6.1.-). Catalysed by XTP/dITP diphosphohydrolase: M876_08115.
  dGMP <=> Deoxyguanosine. dGMP + H2O <=> Deoxyguanosine + Orthophosphate (R01968, EC 3.1.3.5). Catalysed by 5'-nucleotidase: M876_01750; 5'/3'-nucleotidase: M876_17290.
  dGMP <=> dGDP. ATP + dGMP <=> ADP + dGDP (R02090, EC 2.7.4.8). Catalysed by guanylate kinase: M876_00840.
  N6-Succino-2-amino-2'-deoxyadenylate => dZMP. N6-Succino-2-amino-2'-deoxyadenylate <=> dZMP + Fumarate (R12851, EC 4.3.2.2). Catalysed by adenylosuccinate lyase: M876_06915.
  dZMP => dZDP. dZMP + ATP <=> dZDP + ADP (R12852, EC 2.7.4.8). Catalysed by guanylate kinase: M876_00840.
  dZDP => dZTP. dZDP + ATP <=> dZTP + ADP (R12853, EC 2.7.4.6). Catalysed by nucleoside-diphosphate kinase: M876_08375.
  Deoxyguanosine <=> Guanine. Deoxyguanosine + Orthophosphate <=> Guanine + 2-Deoxy-D-ribose 1-phosphate (R01969, EC 2.4.2.1). Catalysed by purine-nucleoside phosphorylase: deoD.
  dGTP => Deoxyguanosine. dGTP + H2O <=> Deoxyguanosine + Triphosphate (R01856, EC 3.1.5.1). Catalysed by dGTPase: M876_09985.
  GTP => Guanosine 3'-diphosphate 5'-triphosphate. ATP + GTP <=> AMP + Guanosine 3'-diphosphate 5'-triphosphate (R00429, EC 2.7.6.5). Catalysed by GTP diphosphokinase / guanosine-3',5'-bis(diphosphate) 3'-diphosphatase: M876_09465.
  Guanosine 3'-diphosphate 5'-triphosphate <=> Guanosine 3',5'-bis(diphosphate). Guanosine 3'-diphosphate 5'-triphosphate + H2O <=> Guanosine 3',5'-bis(diphosphate) + Orthophosphate (R03409, EC 3.6.1.11, 3.6.1.40). Catalysed by exopolyphosphatase / guanosine-5'-triphosphate,3'-diphosphate pyrophosphatase: M876_02130.
  Guanosine 3',5'-bis(diphosphate) <=> GDP. Guanosine 3',5'-bis(diphosphate) + H2O <=> GDP + Diphosphate (R00336, EC 3.1.7.2). Catalysed by GTP diphosphokinase / guanosine-3',5'-bis(diphosphate) 3'-diphosphatase: M876_09465.
  IDP <=> ITP. ATP + IDP <=> ADP + ITP (R00722, EC 2.7.4.6). Catalysed by nucleoside-diphosphate kinase: M876_08375.
  ITP => IMP. ITP + H2O <=> IMP + Diphosphate (R00720, EC 3.6.1.66). Catalysed by XTP/dITP diphosphohydrolase: M876_08115.
  alpha-D-Ribose 1-phosphate <=> D-Ribose 5-phosphate (R01057, EC 5.4.2.2). Catalysed by phosphoglucomutase: M876_10175.
  XTP => Xanthosine 5'-phosphate. XTP + H2O <=> Xanthosine 5'-phosphate + Diphosphate (R02720, EC 3.6.1.66). Catalysed by XTP/dITP diphosphohydrolase: M876_08115.
  dIDP <=> dITP. ATP + dIDP <=> ADP + dITP (R03530, EC 2.7.4.6). Catalysed by nucleoside-diphosphate kinase: M876_08375.
  dITP => 2'-Deoxyinosine 5'-phosphate. dITP + H2O <=> 2'-Deoxyinosine 5'-phosphate + Diphosphate (R03531, EC 3.6.1.66). Catalysed by XTP/dITP diphosphohydrolase: M876_08115.
  3'-AMP => Adenosine. 3'-AMP + H2O <=> Adenosine + Orthophosphate (R01562, EC 3.1.3.6). Catalysed by 5'/3'-nucleotidase: M876_17290.
  Guanosine 3'-phosphate => Guanosine. Guanosine 3'-phosphate + H2O <=> Guanosine + Orthophosphate (R02148, EC 3.1.3.6). Catalysed by 5'/3'-nucleotidase: M876_17290.
  Sulfate => Adenylyl sulfate. ATP + Sulfate <=> Diphosphate + Adenylyl sulfate (R00529, EC 2.7.7.4). Catalysed by sulfate adenylyltransferase subunit 1: M876_13460; sulfate adenylyltransferase subunit 2: M876_13465.

Modules complete in this genome:
  De novo purine biosynthesis, PRPP + glutamine => IMP (M00048)
  Adenine ribonucleotide biosynthesis, IMP => ADP,ATP (M00049)
  Guanine ribonucleotide biosynthesis, IMP => GDP,GTP (M00050)
  Deoxyribonucleotide biosynthesis, ADP/GDP/CDP/UDP => dATP/dGTP/dCTP/dUTP (M00053)
  PRPP biosynthesis, ribose-5P => PRPP (M00005)
